Amino acids and related molecules in an organism or community that the file does not name
Subsystem of SRR9220106.asm1 (Gibbons-Lab/2021_microbiome_course_data), a genome-scale metabolic model of an organism or community that the file does not name. It holds 19 reactions and 19 genes.
The model file names no subsystems; reactions are grouped by the subsystem or pathway that their identifiers have in BiGG, VMH, KEGG or MetaCyc, so a group may be only a fragment of its pathway.

reaction | equation | compartment | EC | gene rule | PMID
Tetrahydrodipicolinate acetyltransferase | Acetyl-CoA + H2O + 2,3,4,5-Tetrahydrodipicolinate ⇌ N Acetyl L 2 amino 6 oxopimelate + CoA | cytosol | 2.3.1.-, 2.3.1.89 | k141_441_210 | -
Acetyl L L diaminopimelate aminotransferase | N Acetyl L 2 amino 6 oxopimelate + L-Glutamate → N6 Acetyl LL 2 6 diaminopimelate + 2-Oxoglutarate | cytosol | - | k141_497_68 | -
N6 acetyl LL 2 6 diaminoheptanedioate amidohydrolase | N6 Acetyl LL 2 6 diaminopimelate + H2O ⇌ LL-2,6-Diaminoheptanedioate + Acetate | cytosol | - | k141_27_126 | -
Histidinol phosphate transaminase | L-Glutamate + 3-(Imidazol-4-yl)-2-oxopropyl phosphate ⇌ 2-Oxoglutarate + L-Histidinol phosphate | cytosol | 2.6.1.9 | k141_590_302 | -
Ornithine transaminase | 2-Oxoglutarate + L Ornithine → L-Glutamate 5-semialdehyde + L-Glutamate | cytosol | 2.6.1.13 | k141_234_199 | -
Formimidoylglutamase | N-Formimidoyl-L-glutamate + H2O → Formamide + L-Glutamate | cytosol | 3.5.3.8 | - | -
Gamma glutamyltransferase | Reduced glutathione + H2O ⇌ Cys Gly + L-Glutamate | extracellular space | 3.4.19.13 | k141_247_74 | -
3 hydroxyisobutyrate dehydrogenase | 3-Hydroxy-2-methylpropanoate + NAD+ → 2-Methyl-3-oxopropanoate + H+ + NADH | cytosol | - | k141_497_7 or k141_599_29 | -
Imidazole glycerol 3 phosphate synthase | L-Glutamine + 5-[(5-phospho-1-deoxyribulos-1-ylamino)methylideneamino]-1-(5-phosphoribosyl)imidazole-4-carboxamide → 5-Amino-1-(5-Phospho-D-ribosyl)imidazole-4-carboxamide + D-erythro-1-(Imidazol-4-yl)glycerol 3-phosphate + L-Glutamate + H+ | cytosol | 2.4.2.-, 4.1.3.- | k141_590_306 or (k141_590_304 and k141_590_306) | -
Imidazoleglycerol phosphate dehydratase | D-erythro-1-(Imidazol-4-yl)glycerol 3-phosphate → H2O + 3-(Imidazol-4-yl)-2-oxopropyl phosphate | cytosol | 4.2.1.19 | k141_590_303 | -
L methionine S oxide reductase  trdrd | L Methionine S oxide + Reduced thioredoxin → H2O + L-Methionine + Oxidized thioredoxin | cytosol | 1.8.4.13, 1.8.4.14 | k141_217_63 | -
L methionine R oxide  H2O2 | Hydrogen peroxide + L-Methionine → H2O + L methionine R oxide | cytosol | - | k141_590_75 | -
L methionine R oxide reductase  trdrd | L methionine R oxide + Reduced thioredoxin → H2O + L-Methionine + Oxidized thioredoxin | cytosol | - | k141_590_75 | -
Methylmalonate semialdehyde dehydrogenase  acylating | CoA + S Methylmalonate semialdehyde + NAD+ → CO2 + NADH + Propanoyl-CoA | cytosol | - | k141_527_81 | -
Ornithine carbamoyltransferase | Carbamoyl phosphate + L Ornithine ⇌ L-Citrulline + H+ + Phosphate | cytosol | 2.1.3.3 | k141_217_32 or k141_217_38 | -
Phosphoribosyl AMP cyclohydrolase | H2O + 1-(5-Phosphoribosyl)-AMP → 1-(5-Phosphoribosyl)-5-[(5-phosphoribosylamino)methylideneamino]imidazole-4-carboxamide | cytosol | 3.5.4.19 | k141_590_307 | -
O succinylhomoserine lyase  methanethiol | Methanethiol + O-Succinyl-L-homoserine → H+ + L-Methionine + Succinate | cytosol | 4.2.99.9 | k141_599_90 | -
Tryptophanase  L cysteine | L-Cysteine + H2O → Hydrogen sulfide + Ammonium + Pyruvate | cytosol | 4.4.1.1, 4.4.1.28, 4.4.1.8 | k141_599_90 | -
2 keto 4 methylthiobutyrate transamination | 2-keto-4-methylthiobutyrate + L-Aspartate → L-Methionine + Oxaloacetate | cytosol | - | k141_590_674 | -